Phenylalanine, tyrosine and tryptophan biosynthesis in Blautia schinkii
Subsystem of 180164.11 (emmamglass/ProbioticsAndWomensHealth), a genome-scale metabolic model of Blautia schinkii. It holds 22 reactions and 29 genes.
The model file names no subsystems; reactions are grouped by the subsystem or pathway that their identifiers have in BiGG, VMH, KEGG or MetaCyc, so a group may be only a fragment of its pathway.
The model names genes by KEGG entries, such as blab:EYS05_06760. These are probably homologs, not this organism's own genes.

1. ATP:shikimate 3-phosphotransferase, EC 2.7.1.71
   Shikimate + ATP <-> 3-phosphoshikimate + ADP + H+  (cytosol)
   Genes: blab:EYS05_06760 or rum:CK1_01580 or rum:CK1_34200

2. 3-Phosphoshikimate 1-Carboxyvinyltransferase, EC 2.5.1.19
   Phosphoenolpyruvate + 3-phosphoshikimate -> Phosphate + 5-O--1-Carboxyvinyl-3-phosphoshikimate  (cytosol)
   Genes: rum:CK1_11630

3. Chorismate Synthase, EC 4.2.3.5
   5-O--1-Carboxyvinyl-3-phosphoshikimate -> Phosphate + Chorismate  (cytosol)
   Genes: blab:EYS05_16595

4. ANS, EC 4.1.3.27
   Chorismate + L-Glutamine -> Anthranilate + Pyruvate + L-Glutamate + H+  (cytosol)
   Genes: rum:CK1_37660 or blab:EYS05_02165

5. ANPRT, EC 2.4.2.18
   Anthranilate + PRPP -> N-5-phosphoribosyl-anthranilate + PPi + H+  (cytosol)
   Genes: daa:AKL17_1428 or blab:EYS05_02160

6. Pra Isomerase, EC 5.3.1.24
   N-5-phosphoribosyl-anthranilate <-> 1-(2-carboxyphenylamino)-1-deoxyribulose 5-phosphate  (cytosol)
   Genes: blab:EYS05_02150

7. 1-(2-Carboxyphenylamino)-1-deoxy-D-ribulose-5-phosphate, EC 4.1.1.48
   1-(2-carboxyphenylamino)-1-deoxyribulose 5-phosphate + H+ -> Indoleglycerol phosphate + H2O + CO2  (cytosol)
   Genes: blab:EYS05_02155

8. (1S,2R)-1-C-(Indol-3-Yl)Glycerol 3-Phosphate D-Glyceraldehyde-3-Phosphate-Lyase, EC 4.1.2.8, 4.2.1.20
   Indoleglycerol phosphate <-> indol + Glyceraldehyde3-phosphate  (cytosol)
   Genes: rum:CK1_37610 or rum:CK1_37600

9. L-Serine hydro-lyase (adding indoleglycerol-phosphate), EC 4.2.1.122, 4.2.1.20
   L-Serine + indol -> L-Tryptophan + H2O  (cytosol)
   Genes: rum:CK1_37610 or rum:CK1_37600

10. Chorismate Pyruvate-Lyase (Amino-Accepting; Anthranilate-Forming), EC 4.1.3.27
   NH3 + Chorismate -> H2O + Pyruvate + H+ + Anthranilate  (cytosol)
   Genes: rum:CK1_37660 or blab:EYS05_02165

11. Chorismate Mutase, EC 5.4.99.5
   Chorismate -> Prephenate  (cytosol)
   Genes: blab:EYS05_00590 or jar:G7057_06415 or blab:EYS05_08575

12. Prephenate Dehydratase, EC 4.2.1.51, 4.2.1.91
   Prephenate + H+ -> H2O + CO2 + Phenylpyruvate  (cytosol)
   Genes: blab:EYS05_00590 or vsa:VSAL_I1534 or pru:PRU_0284 or sfg:AV650_00735 or bvi:Bcep1808_0119 or alq:C7Y71_000395

13. L-arogenate:2-oxoglutarate aminotransferase, EC 2.6.1.57, 2.6.1.78
   Oxaloacetate + Pretyrosine <-> L-Aspartate + Prephenate  (cytosol)
   Genes: mdv:C5Q96_00430

14. Prephenate Dehydrogenase, EC 1.3.1.12
   NAD + Prephenate -> NADH + CO2 + p-hydroxyphenylpyruvate  (cytosol)
   Genes: rum:CK1_11620

15. L-Arogenate hydro-lyase (decarboxylating), EC 4.2.1.51, 4.2.1.91
   Pretyrosine + H+ -> H2O + CO2 + L-Phenylalanine  (cytosol)
   Genes: blab:EYS05_00590 or vsa:VSAL_I1534 or pru:PRU_0284 or sfg:AV650_00735 or bvi:Bcep1808_0119 or alq:C7Y71_000395

16. Dahpsyn-Rxn.N, EC 2.5.1.54, 4.1.2.15
   H2O + Phosphoenolpyruvate + D-Erythrose4-phosphate -> DAHP + Phosphate  (cytosol)
   Genes: rum:CK1_33810

17. 3-Dehydroquinate-Synthase-Rxn.D, EC 4.2.3.4
   DAHP -> 5-Dehydroquinate + Phosphate  (cytosol)
   Genes: blab:EYS05_16110

18. L-quinate:NADP+ 3-oxidoreductase, EC 1.1.1.282
   Quinate + NADP <-> NADPH + H+ + 5-Dehydroquinate  (cytosol)
   Genes: rum:CK1_34250

19. L-Quinate:Nad+ 3-Oxidoreductase, EC 1.1.1.24, 1.1.1.282
   Quinate + NAD <-> 5-Dehydroquinate + NADH + H+  (cytosol)
   Genes: rum:CK1_34250

20. 3-DEHYDROQUINATE-DEHYDRATASE-RXN, EC 4.2.1.10
   5-Dehydroquinate <-> H2O + 3-Dehydroshikimate  (cytosol)
   Genes: rum:CK1_34280

21. Shikimate 5-Dehydrogenase, EC 1.1.1.25, 1.1.1.282
   NADP + Shikimate <-> 3-Dehydroshikimate + NADPH + H+  (cytosol)
   Genes: blab:EYS05_11230 or rum:CK1_34250 or blab:EYS05_11535

22. shikimate:NAD+ 3-oxidoreductase, EC 1.1.1.-, 1.1.1.282
   NAD + Shikimate <-> NADH + H+ + 3-Dehydroshikimate  (cytosol)
   Genes: rum:CK1_34250